AGORA2 Escherichia coli EC1737: Tryptophan metabolism
Organism: Escherichia coli EC1737
18 reactions and 25 genes.

1. 5-Hydroxy-L-Tryptophan Decarboxy-Lyase (5HLTDL), EC 4.1.1.28
   5-hydroxy-L-tryptophan + proton → Carbon dioxide + Serotonin  (cytosol)
   Genes: BD82_RS25100 or WP_001005582.1

2. 5-Hydroxykynurenamine Decarboxy-Lyase (5HXKYNDCL), EC 4.1.1.28
   5-hydroxykynurenine + proton → 5-Hydroxykynurenamine + Carbon dioxide  (cytosol)
   Genes: WP_001005582.1 or BD82_RS25100

3. Acetyl Coenzyme A C-Acetyltransferase (ACACT1r), EC 2.3.1.9
   2 Acetyl-CoA ⇌ Acetoacetyl-CoA + Coenzyme A  (cytosol)
   Genes: (BD82_RS15985 or BD82_RS24465) or (WP_000656027.1 or BD82_RS15985 or BD82_RS24465 or BD82_RS18675)

4. anthranilate synthase (ANS), EC 4.1.3.27
   chorismate + L-glutamine → anthranilate + L-glutamate + proton + Pyruvate  (cytosol)
   Genes: 1005539.3.1732_2_5.peg or 1005539.3.1733_1.peg

5. anthranilate phosphoribosyltransferase (ANPRT), EC 2.4.2.18
   anthranilate + 5-Phospho-alpha-D-ribose 1-diphosphate → Diphosphate + N-(5-Phospho-D-ribosyl)anthranilate  (cytosol)
   Genes: 1005539.3.1732_2_5.peg

6. phosphoribosylanthranilate isomerase (PRAI), EC 5.3.1.24
   N-(5-Phospho-D-ribosyl)anthranilate ⇌ 1-(2-Carboxyphenylamino)-1-deoxy-D-ribulose 5-phosphate  (cytosol)
   Genes: 1005539.3.1731_9_6.peg

7. indole-3-glycerol-phosphate synthase (IGPS), EC 4.1.1.48
   1-(2-Carboxyphenylamino)-1-deoxy-D-ribulose 5-phosphate + proton → C-(3-Indolyl)-glycerol 3-phosphate + Carbon dioxide + Water  (cytosol)
   Genes: 1005539.3.1731_9_6.peg

8. tryptophan synthase (indoleglycerol phosphate) (TRPS1), EC 4.2.1.20
   C-(3-Indolyl)-glycerol 3-phosphate + L-serine → Glyceraldehyde 3-phosphate + Water + L-tryptophan  (cytosol)
   Genes: 1005539.3.1729_10.peg or 1005539.3.1730_11.peg

9. (1S,2R)-1-C-(indol-3-yl)glycerol 3-phosphate (TRPS3r), EC 4.2.1.20
   C-(3-Indolyl)-glycerol 3-phosphate ⇌ Glyceraldehyde 3-phosphate + Indole  (cytosol)
   Genes: (BD82_RS09355 and BD82_RS09350) or BD82_RS02075

10. tryptophan synthase (indole) (TRPS2), EC 4.2.1.122, 4.2.1.20
   Indole + L-serine → Water + L-tryptophan  (cytosol)
   Genes: (BD82_RS09355 and BD82_RS09350) or BD82_RS02075

11. L-Tryptophan Decarboxy-Lyase (LTDCL), EC 4.1.1.28
   proton + L-tryptophan → Carbon dioxide + Tryptamine  (cytosol)
   Genes: BD82_RS25100 or WP_001005582.1

12. Tryptophan 2-monooxygenase (L_TRPCOO), EC 1.13.12.3
   O2 + L-tryptophan → Carbon dioxide + Water + Indole-3-acetamide  (cytosol)

13. Tryptophanase (L-tryptophan) irreversible (TRPAS2i)
   Water + L-tryptophan → Indole + Ammonium + Pyruvate  (cytosol)

14. anthranilate synthase 2 (ANS2), EC 4.1.3.27
   chorismate + Ammonium → anthranilate + Water + proton + Pyruvate  (cytosol)
   Genes: (BD82_RS09365 and BD82_RS09370) or (BD82_RS00050 or WP_000052201.1)

15. 5-(2-Formylethyl)-4,6-dihydroxypicolinate: NADP+ Oxidoreductase (FEDHPNTOR)
   5-(beta-Formylethyl)-4,6-dihydroxypicolinate + Water + Nicotinamide adenine dinucleotide phosphate ⇌ 5-(beta-Carboxyethyl)-4,6-dihydroxypicolinate + 2 proton + Nicotinamide adenine dinucleotide phosphate - reduced  (cytosol)
   Genes: WP_000799956.1 or BD82_RS21720

16. 5-(2-Formylethyl)-4,6-dihydroxypicolinate: NAD+ Oxidoreductase (FEDHPOR)
   5-(beta-Formylethyl)-4,6-dihydroxypicolinate + Water + Nicotinamide adenine dinucleotide ⇌ 5-(beta-Carboxyethyl)-4,6-dihydroxypicolinate + 2 proton + Nicotinamide adenine dinucleotide - reduced  (cytosol)
   Genes: WP_000799956.1 or BD82_RS21720

17. Catalase (HMR_4227), EC 1.11.1.6
   2 3-hydroxyanthranilate + 4 O2 → Cinnavalininate + 2 Hydrogen peroxide + 4 proton + 2 superoxide  (cytosol)
   Genes: BD82_RS25030 or BD82_RS11930 or WP_000488340.1 or BD82_RS01520

18. Picolinic Acid Decarboxylase (PCLAD), EC 4.1.1.45
   cis,cis-2-amino-3-(3-oxoprop-1-enyl)but-2-enedioate + proton → 2-aminomuconate 6-semialdehyde(1-) + Carbon dioxide  (cytosol)
   Genes: WP_001301499.1

Genes: BD82_RS25100, WP_001005582.1, BD82_RS15985, BD82_RS24465, WP_000656027.1, BD82_RS18675, 1005539.3.1732_2_5.peg, 1005539.3.1733_1.peg, BD82_RS09365, BD82_RS09370, BD82_RS00050, WP_000052201.1, WP_000799956.1, BD82_RS21720, BD82_RS25030, BD82_RS11930, WP_000488340.1, BD82_RS01520, 1005539.3.1731_9_6.peg, WP_001301499.1, 1005539.3.1729_10.peg, 1005539.3.1730_11.peg, BD82_RS09355, BD82_RS09350, BD82_RS02075